One subsystem of 2013020.0 (lanl/friendlyNets), a genome-scale metabolic model of Bifidobacterium sp. N4G05: 46 reactions and 28 genes.
The model file names no subsystems; reactions are grouped by the subsystem or pathway that their identifiers have in BiGG, VMH, KEGG or MetaCyc, so a group may be only a fragment of its pathway.

reaction | equation | compartment | EC | gene rule | PMID
ATP:CMP phosphotransferase | ATP + CMP + H+ ⇌ ADP + CDP | cytosol | 2.7.4.14, 2.7.4.25 | WP_099595627.1 | -
2'-Deoxycytidine diphosphate:oxidized-thioredoxin 2'-oxidoreductase | CDP + trdrd → H2O + dCDP + trdox | cytosol | 1.17.4.1 | WP_039197969.1 and WP_099595768.1 and WP_099595767.1 | -
ATP:dCMP phosphotransferase | dCMP + ATP + H+ ⇌ dCDP + ADP | cytosol | 2.7.4.14, 2.7.4.25 | WP_099595627.1 | -
dCTP:cytidine 5'-phosphotransferase | dCTP + Cytidine ⇌ CMP + H+ + dCDP | cytosol | 2.7.1.48 | WP_099595400.1 | -
dCTP:uridine 5'-phosphotransferase | Uridine + dCTP ⇌ H+ + UMP + dCDP | cytosol | 2.7.1.48 | WP_099595400.1 | -
dATP:uridine 5'-phosphotransferase | dATP + Uridine ⇌ dADP + H+ + UMP | cytosol | 2.7.1.48 | WP_099595400.1 | -
Uridine 5'-monophosphate phosphohydrolase | H2O + UMP → Phosphate + Uridine | cytosol | 3.1.3.5 | WP_065447412.1 | -
dTTP:uridine 5'-phosphotransferase | Uridine + TTP → H+ + UMP + dTDP | cytosol | 2.7.1.48 | WP_099595400.1 | -
dGTP:uridine 5'-phosphotransferase | dGTP + Uridine ⇌ H+ + UMP + dGDP | cytosol | 2.7.1.48 | WP_099595400.1 | -
ATP:UMP phosphotransferase | ATP + H+ + UMP ⇌ ADP + UDP | cytosol | 2.7.4.14, 2.7.4.22, 2.7.4.4 | WP_099571887.1 | -
dUTP:uridine 5'-phosphotransferase | Uridine + dUTP ⇌ H+ + UMP + dUDP | cytosol | 2.7.1.48 | WP_099595400.1 | -
dUTP:cytidine 5'-phosphotransferase | dUTP + Cytidine ⇌ dUDP + CMP + H+ | cytosol | 2.7.1.48 | WP_099595400.1 | -
ATP:dUMP phosphotransferase | ATP + H+ + dUMP ⇌ ADP + dUDP | cytosol | 2.7.4.4, 2.7.4.9 | WP_099571184.1 | -
dGTP:cytidine 5'-phosphotransferase | dGTP + Cytidine ⇌ CMP + H+ + dGDP | cytosol | 2.7.1.48 | WP_099595400.1 | -
ATP:dTMP phosphotransferase | ATP + H+ + dTMP ⇌ ADP + dTDP | cytosol | 2.7.4.12, 2.7.4.13, 2.7.4.9 | WP_099571184.1 | -
ATP:dTDP phosphotransferase | ATP + dTDP → ADP + TTP | cytosol | 2.7.4.6 | - | -
dTTP:cytidine 5'-phosphotransferase | TTP + Cytidine → CMP + H+ + dTDP | cytosol | 2.7.1.48 | WP_099595400.1 | -
UTP:uridine 5'-phosphotransferase | UTP + Uridine → UDP + H+ + UMP | cytosol | 2.7.1.48 | WP_099595400.1 | -
dATP:cytidine 5'-phosphotransferase | dATP + Cytidine ⇌ CMP + H+ + dADP | cytosol | 2.7.1.48 | WP_099595400.1 | -
NADPH:oxidized-thioredoxin oxidoreductase | NADPH + H+ + trdox ⇌ NADP + trdrd | cytosol | 1.6.4.5, 1.8.1.9 | WP_099595748.1 | -
2'-Deoxyuridine 5'-triphosphate:oxydized-thioredoxin 2'-oxidoreductase | trdrd + CTP → trdox + H2O + dCTP | cytosol | 1.17.4.2 | WP_099571425.1 | -
dCTP aminohydrolase (dUMP-forming) | 2 H2O + dCTP → dUMP + PPi + NH3 + H+ | cytosol | 3.5.4.30 | WP_055063865.1 | -
2'-Deoxyuridine 5'-monophosphate phosphohydrolase | H2O + dUMP → Deoxyuridine + Phosphate | cytosol | 3.1.3.5 | WP_065447412.1 | -
5,10-Methylenetetrahydrofolate:dUMP C-methyltransferase | 5-10-Methylenetetrahydrofolate + dUMP → dTMP + Dihydrofolate | cytosol | 2.1.1.45 | WP_180753363.1 | -
Thymidylate 5'-phosphohydrolase | dTMP + H2O → Thymidine + Phosphate | cytosol | 3.1.3.35, 3.1.3.5 | WP_065447412.1 | -
2'-Deoxyuridine 5'-triphosphate:oxydized-thioredoxin 2'-oxidoreductase | UTP + trdrd → H2O + dUTP + trdox | cytosol | 1.17.4.2 | WP_099571425.1 | -
dUTP nucleotidohydrolase | H2O + dUTP → PPi + 2 H+ + dUMP | cytosol | 3.6.1.19, 3.6.1.23 | WP_065447216.1 | -
2'-Deoxyuridine 5'-diphosphate:oxidized-thioredoxin 2'-oxidoreductase | UDP + trdrd → H2O + dUDP + trdox | cytosol | 1.17.4.1 | WP_039197969.1 and WP_099595768.1 and WP_099595767.1 | -
ATP:CDP phosphotransferase | ATP + CDP → ADP + CTP | cytosol | 2.7.4.6 | - | -
CTP diphosphohydrolase (diphosphate-forming) | H2O + CTP → PPi + CMP + 2 H+ | cytosol | 3.6.1.-, 3.6.1.65, 3.6.1.8 | WP_099595590.1 | -
2'-Deoxycytidine 5'-monophosphate phosphohydrolase | H2O + dCMP → Deoxycytidine + Phosphate | cytosol | 3.1.3.-, 3.1.3.5 | WP_065447412.1 | -
Cytosine aminohydrolase | Cytosine + H2O + H+ → Uracil + NH3 | cytosol | 3.5.4.1 | WP_099595435.1 | -
UMP:diphosphate phospho-alpha-D-ribosyltransferase | Uracil + PRPP → PPi + H+ + UMP | cytosol | 2.4.2.9 | WP_039196723.1 | -
(S)-Dihydroorotate amidohydrolase | H2O + S-Dihydroorotate ⇌ N-Carbamoyl-L-aspartate + H+ | cytosol | 3.5.2.3 | WP_099595561.1 | -
Cytidine-5'-monophosphate phosphohydrolase | H2O + CMP → Phosphate + Cytidine | cytosol | 3.1.3.5, 3.1.3.91 | WP_065447412.1 | -
5-Methylcytosine aminohydrolase | 5-Methylcytosine + H2O + H+ → Thymine + NH3 | cytosol | 3.5.4.1 | WP_099595435.1 | -
P1,P4-bis(5'-uridyl)-tetraphosphate uridylohydrolase | UppppU + H2O → UTP + H+ + UMP | cytosol | 3.6.1.17 | WP_099595775.1 | -
Uridine triphosphate pyrophosphohydrolase | H2O + UTP → PPi + 2 H+ + UMP | cytosol | 3.6.1.19, 3.6.1.8 | WP_099595590.1 | -
UTP:L-glutamine amido-ligase (ADP-forming) | H2O + ATP + L-Glutamine + UTP → ADP + Phosphate + L-Glutamate + CTP + 2 H+ | cytosol | 6.3.4.2 | WP_099570649.1 | -
UTP:ammonia ligase(ADP-forming) | ATP + NH3 + UTP → ADP + Phosphate + CTP + 2 H+ | cytosol | 6.3.4.2 | WP_099570649.1 | -
hydrogen-carbonate:L-glutamine amido-ligase (ADP-forming, carbamate-phosphorylating) | H2O + 2 ATP + L-Glutamine + H2CO3 → 2 ADP + Phosphate + L-Glutamate + 2 H+ + Carbamoylphosphate | cytosol | 6.3.5.5 | WP_099595468.1 and WP_099595470.1 | -
Carbamoyl-phosphate:L-aspartate carbamoyltransferase | L-Aspartate + Carbamoylphosphate → Phosphate + H+ + N-Carbamoyl-L-aspartate | cytosol | 2.1.3.2 | WP_180753435.1 or WP_099572012.1 | -
(S)-dihydroorotate:NAD+ oxidoreductase | NAD + S-Dihydroorotate ⇌ NADH + H+ + Orotate | cytosol | 1.3.1.14, 1.3.3.2 | WP_099572015.1 or WP_099572016.1 | -
Orotidine-5'-phosphate:diphosphate phospho-alpha-D-ribosyl-transferase | PRPP + Orotate → PPi + H+ + Orotidylic acid | cytosol | 2.4.2.10 | WP_099572017.1 | -
orotidine-5'-phosphate carboxy-lyase (UMP-forming) | Orotidylic acid + H+ → UMP + CO2 | cytosol | 4.1.1.23 | WP_099572014.1 or WP_099570803.1 | -
ATP:UDP phosphotransferase | ATP + UDP → ADP + UTP | cytosol | 2.7.4.6 | - | -

Genes: WP_099595627.1, WP_099595400.1, WP_065447412.1, WP_099571425.1, WP_099572014.1, WP_099570803.1, WP_099595435.1, WP_099572017.1, WP_099595561.1, WP_099595590.1, WP_039196723.1, WP_099570649.1, WP_180753435.1, WP_099572012.1, WP_099595775.1, WP_099595468.1, WP_099595470.1, WP_055063865.1, WP_099572015.1, WP_099572016.1, WP_099571184.1, WP_039197969.1, WP_099595768.1, WP_099595767.1, WP_099571887.1, WP_065447216.1, WP_099595748.1, WP_180753363.1

Subsystem: Pyrimidine metabolism